One subsystem of iPfu, Genome-scale metabolic model of Pyrococcus furiosus Strain DSM 3638 (zhanglab/GEM-iPfu), a genome-scale metabolic model of an organism or community that the file does not name: 3 reactions and 1 gene.

1. 2,5-Diamino-6-hydroxy-4-(5-phosphoribosylamino)-pyrimidine 2-aminohydrolase, EC 3.5.4.26
   H2O + 2,5-Diamino-6-(5-phospho-D-ribosylamino)pyrimidin-4(3H)-one <=> Ammonia + 5-Amino-6-(5'-phosphoribosylamino)uracil  (cytosol)
   Genes: PF0062

2. 5-amino-6-(5-phosphoribitylamino)uracil:NADP+ 1-oxidoreductase, EC 1.1.1.193
   NADPH + Proton (H+) + 5-Amino-6-(5'-phosphoribosylamino)uracil <=> NADP + 5-Amino-6-(5'-phospho-D-ribitylamino)uracil  (cytosol)
   Genes: PF0062

3. 5-amino-6-(5-phospho-D-ribitylamino)uracil phosphohydrolase, EC 3.1.3.104
   H2O + 5-Amino-6-(5'-phospho-D-ribitylamino)uracil <=> Phosphate + 5-Amino-6-(1-D-ribitylamino)uracil  (cytosol)
   Note: "fill gap of biosynthesis of FAD"

Subsystem: "Riboflavin metabolism"